One subsystem of EMBL GEMs Ardenticatena maritima 110S, a genome-scale metabolic model of Ardenticatena maritima 110S: 51 reactions and 19 genes.
The model file names no subsystems; reactions are grouped by the subsystem or pathway that their identifiers have in BiGG, VMH, KEGG or MetaCyc, so a group may be only a fragment of its pathway.

1. Acyl-CoA dehydrogenase (butanoyl-CoA), EC 1.3.99.3
   Butanoyl-CoA + FAD <-> Crotonoyl-CoA + FADH2  (cytosol)
   Genes: WP_054494066.1

2. 3-hydroxyacyl-CoA dehydratase (3-hydroxybutanoyl-CoA), EC 4.2.1.55
   (S)-3-Hydroxybutanoyl-CoA <-> Crotonoyl-CoA + H2O  (cytosol)
   Genes: WP_054492661.1 or WP_054493159.1 or WP_054493681.1

3. Acyl-CoA dehydrogenase (hexanoyl-CoA), EC 1.3.99.3
   FAD + Hexanoyl-CoA (n-C6:0CoA) <-> FADH2 + Trans-Hex-2-enoyl-CoA  (cytosol)
   Genes: WP_054494066.1

4. 3-hydroxyacyl-CoA dehydratase (3-hydroxyhexanoyl-CoA), EC 4.2.1.74
   (S)-3-Hydroxyhexanoyl-CoA <-> H2O + Trans-Hex-2-enoyl-CoA  (cytosol)
   Genes: WP_054492661.1 or WP_054493681.1

5. Acyl-CoA dehydrogenase (octanoyl-CoA), EC 1.3.99.3
   FAD + Octanoyl-CoA (n-C8:0CoA) <-> FADH2 + Trans-Oct-2-enoyl-CoA  (cytosol)
   Genes: WP_054494066.1

6. 3-hydroxyacyl-CoA dehydratase (3-hydroxyoctanoyl-CoA), EC 4.2.1.74
   (S)-3-Hydroxyoctanoyl-CoA <-> H2O + Trans-Oct-2-enoyl-CoA  (cytosol)
   Genes: WP_054492661.1 or WP_054493681.1

7. Acyl-CoA dehydrogenase (dodecanoyl-CoA), EC 1.3.99.3
   Dodecanoyl-CoA (n-C12:0CoA) + FAD -> Trans-Dodec-2-enoyl-CoA + FADH2  (cytosol)
   Genes: WP_054494066.1

8. 3-hydroxyacyl-CoA dehydratase (3-hydroxydodecanoyl-CoA), EC 4.2.1.74
   (S)-3-Hydroxydodecanoyl-CoA <-> Trans-Dodec-2-enoyl-CoA + H2O  (cytosol)
   Genes: WP_054492661.1 or WP_054493681.1

9. Acyl-CoA dehydrogenase (tetradecanoyl-CoA), EC 1.3.99.3
   FAD + Tetradecanoyl-CoA (n-C14:0CoA) <-> FADH2 + Trans-Tetradec-2-enoyl-CoA  (cytosol)
   Genes: WP_054494066.1

10. 3-cis-2-trans-enoyl-CoA isomerase, EC 5.3.3.8
   Tetradecenoyl-CoA (n-C14:1CoA) <-> Trans-Tetradec-2-enoyl-CoA  (cytosol)
   Genes: WP_054492831.1 or WP_054493681.1

11. 3-hydroxyacyl-CoA dehydratase (3-hydroxytetradecanoyl-CoA), EC 4.2.1.74
   (S)-3-Hydroxytetradecanoyl-CoA <-> H2O + Trans-Tetradec-2-enoyl-CoA  (cytosol)
   Genes: WP_054492661.1 or WP_054493681.1

12. Acyl-CoA dehydrogenase (octadecanoyl-CoA)
   FAD + Stearoyl-CoA (n-C18:0CoA) <-> FADH2 + Trans-Octadec-2-enoyl-CoA  (cytosol)
   Genes: WP_054494066.1

13. 3-cis-2-trans-enoyl-CoA isomerase, EC 5.3.3.8
   Octadecenoyl-CoA (n-C18:1CoA) <-> Trans-Octadec-2-enoyl-CoA  (cytosol)
   Genes: WP_054492831.1 or WP_054493681.1

14. 3-hydroxyacyl-CoA dehydratase (3-hydroxyoctadecanoyl-CoA), EC 4.2.1.134
   (S)-3-Hydroxyoctadecanoyl-CoA <-> H2O + Trans-Octadec-2-enoyl-CoA  (cytosol)
   Genes: WP_054493681.1

15. 3-cis-2-trans-enoyl-CoA isomerase, EC 5.3.3.8
   Hexadecenoyl-CoA (n-C16:1CoA) <-> Trans-Hexadec-2-enoyl-CoA  (cytosol)
   Genes: WP_054492831.1 or WP_054493681.1

16. Acyl-CoA dehydrogenase (hexadecanoyl-CoA), EC 1.3.99.3
   FAD + Palmitoyl-CoA (n-C16:0CoA) <-> FADH2 + Trans-Hexadec-2-enoyl-CoA  (cytosol)
   Genes: WP_054494066.1

17. 3-hydroxyacyl-CoA dehydratase (3-hydroxyhexadecanoyl-CoA), EC 4.2.1.74
   (S)-3-Hydroxyhexadecanoyl-CoA <-> H2O + Trans-Hexadec-2-enoyl-CoA  (cytosol)
   Genes: WP_054492661.1 or WP_054493681.1

18. Acetyl-CoA C-acetyltransferase, EC 2.3.1.9
   2 Acetyl-CoA <-> Acetoacetyl-CoA + CoA  (cytosol)
   Genes: WP_054492129.1 or WP_054492156.1 or WP_054492240.1 or WP_054493206.1

19. 3-hydroxyacyl-CoA dehydrogenase (acetoacetyl-CoA), EC 1.1.1.35
   Acetoacetyl-CoA + H+ + NADH <-> (S)-3-Hydroxybutanoyl-CoA + NAD+  (cytosol)
   Genes: WP_054492657.1

20. 3-hydroxyacyl-CoA dehydrogenase (acetoacetyl-CoA), EC 1.1.1.35
   (S)-3-Hydroxybutanoyl-CoA + NAD+ -> Acetoacetyl-CoA + H+ + NADH  (cytosol)
   Genes: WP_054492831.1 or WP_082374247.1

21. Acetyl-CoA C-acyltransferase (butanoyl-CoA) (r), EC 2.3.1.9
   Acetyl-CoA + Butanoyl-CoA <-> 3-Oxohexanoyl-CoA + CoA  (cytosol)
   Genes: WP_054492156.1

22. 3-hydroxyacyl-CoA dehydrogenase (3-oxohexanoyl-CoA), EC 1.1.1.35
   3-Oxohexanoyl-CoA + H+ + NADH <-> (S)-3-Hydroxyhexanoyl-CoA + NAD+  (cytosol)
   Genes: WP_054492657.1 or WP_054494299.1

23. 3-hydroxyacyl-CoA dehydrogenase (3-oxohexanoyl-CoA), EC 1.1.1.35
   (S)-3-Hydroxyhexanoyl-CoA + NAD+ -> 3-Oxohexanoyl-CoA + H+ + NADH  (cytosol)
   Genes: WP_054492831.1 or WP_082374247.1

24. Acetyl-CoA C-acyltransferase (hexanoyl-CoA) (r), EC 2.3.1.9
   Acetyl-CoA + Hexanoyl-CoA (n-C6:0CoA) <-> 3-Oxooctanoyl-CoA + CoA  (cytosol)
   Genes: WP_054492156.1

25. 3-hydroxyacyl-CoA dehydrogenase (3-oxooctanoyl-CoA), EC 1.1.1.35
   3-Oxooctanoyl-CoA + H+ + NADH <-> (S)-3-Hydroxyoctanoyl-CoA + NAD+  (cytosol)
   Genes: WP_054492657.1 or WP_054494299.1

26. 3-hydroxyacyl-CoA dehydrogenase (3-oxooctanoyl-CoA), EC 1.1.1.35
   (S)-3-Hydroxyoctanoyl-CoA + NAD+ -> 3-Oxooctanoyl-CoA + H+ + NADH  (cytosol)
   Genes: WP_054492831.1 or WP_082374247.1

27. Acetyl-CoA C-acyltransferase (octanoyl-CoA) (r), EC 2.3.1.9
   Acetyl-CoA + Octanoyl-CoA (n-C8:0CoA) <-> 3-Oxodecanoyl-CoA + CoA  (cytosol)
   Genes: WP_054492156.1

28. 3-hydroxyacyl-CoA dehydrogenase (3-oxodecanoyl-CoA), EC 1.1.1.35
   3-Oxodecanoyl-CoA + H+ + NADH <-> (S)-3-Hydroxydecanoyl-CoA + NAD+  (cytosol)
   Genes: WP_054492657.1 or WP_054494299.1

29. 3-hydroxyacyl-CoA dehydratase (3-hydroxydecanoyl-CoA), EC 4.2.1.74
   (S)-3-Hydroxydecanoyl-CoA <-> Trans-Dec-2-enoyl-CoA + H2O  (cytosol)
   Genes: WP_054492661.1 or WP_054493681.1

30. Acyl-CoA dehydrogenase (decanoyl-CoA), EC 1.3.99.3
   Decanoyl-CoA (n-C10:0CoA) + FAD <-> Trans-Dec-2-enoyl-CoA + FADH2  (cytosol)
   Genes: WP_054494066.1

31. 3-hydroxyacyl-CoA dehydrogenase (3-oxodecanoyl-CoA), EC 1.1.1.35
   (S)-3-Hydroxydecanoyl-CoA + NAD+ -> 3-Oxodecanoyl-CoA + H+ + NADH  (cytosol)
   Genes: WP_054492831.1 or WP_082374247.1

32. Acetyl-CoA C-acyltransferase (decanoyl-CoA) (r), EC 2.3.1.9
   3-Oxododecanoyl-CoA + CoA -> Acetyl-CoA + Decanoyl-CoA (n-C10:0CoA)  (cytosol)
   Genes: WP_054492156.1

33. Acetyl-CoA C-acyltransferase (dodecanoyl-CoA) (r), EC 2.3.1.9
   Acetyl-CoA + Dodecanoyl-CoA (n-C12:0CoA) <-> 3-Oxotetradecanoyl-CoA + CoA  (cytosol)
   Genes: WP_054492156.1

34. 3-hydroxyacyl-CoA dehydrogenase (3-oxotetradecanoyl-CoA), EC 1.1.1.35
   3-Oxotetradecanoyl-CoA + H+ + NADH <-> (S)-3-Hydroxytetradecanoyl-CoA + NAD+  (cytosol)
   Genes: WP_054492657.1 or WP_054494299.1

35. 3-hydroxyacyl-CoA dehydrogenase (3-oxotetradecanoyl-CoA), EC 1.1.1.35
   (S)-3-Hydroxytetradecanoyl-CoA + NAD+ -> 3-Oxotetradecanoyl-CoA + H+ + NADH  (cytosol)
   Genes: WP_054492831.1 or WP_082374247.1

36. Acetyl-CoA C-acyltransferase (tetradecanoyl-CoA) (r), EC 2.3.1.9
   Acetyl-CoA + Tetradecanoyl-CoA (n-C14:0CoA) <-> 3-Oxohexadecanoyl-CoA + CoA  (cytosol)
   Genes: WP_054492156.1

37. 3-hydroxyacyl-CoA dehydrogenase (3-oxohexadecanoyl-CoA), EC 1.1.1.35
   3-Oxohexadecanoyl-CoA + H+ + NADH <-> (S)-3-Hydroxyhexadecanoyl-CoA + NAD+  (cytosol)
   Genes: WP_054492657.1 or WP_054494299.1

38. 3-hydroxyacyl-CoA dehydrogenase (3-oxohexadecanoyl-CoA), EC 1.1.1.35
   (S)-3-Hydroxyhexadecanoyl-CoA + NAD+ -> 3-Oxohexadecanoyl-CoA + H+ + NADH  (cytosol)
   Genes: WP_054492831.1 or WP_082374247.1

39. Acetyl-CoA acyltransferase (hexadecanoyl-CoA), (r)
   3-Oxooctadecanoyl-CoA + CoA <-> Acetyl-CoA + Palmitoyl-CoA (n-C16:0CoA)  (cytosol)
   Genes: WP_054492156.1

40. Acetyl-CoA carboxylase, EC 6.4.1.2
   Acetyl-CoA + ATP + Bicarbonate -> ADP + H+ + Malonyl-CoA + Phosphate  (cytosol)

41. Malonyl-CoA-ACP transacylase, EC 2.3.1.86
   Acyl carrier protein + Malonyl-CoA <-> CoA + Malonyl-[acyl-carrier protein]  (cytosol)
   Genes: WP_054493467.1 or (WP_054492631.1 and WP_054493467.1)

42. Fatty acid biosynthesis (n-C12:0)
   Acetoacetyl-ACP + 14 H+ + 4 Malonyl-[acyl-carrier protein] + 10 NADPH -> 4 Acyl carrier protein + 4 CO2 + Dodecanoyl-ACP (n-C12:0ACP) + 5 H2O + 10 NADP+  (cytosol)

43. Acetyl-CoA ACP transacylase, EC 2.3.1.86
   Acyl carrier protein + Acetyl-CoA <-> Acetyl-ACP + CoA  (cytosol)
   Genes: WP_054492730.1 or WP_054493064.1 or WP_082374151.1

44. Beta-ketoacyl-ACP synthase, EC 2.3.1.86
   Acetyl-ACP + H+ + Malonyl-[acyl-carrier protein] -> Acyl carrier protein + Acetoacetyl-ACP + CO2  (cytosol)
   Genes: WP_054492584.1 or WP_054492730.1 or WP_054493064.1 or WP_082374151.1

45. 3-hydroxy-myristoyl-ACP synthesis
   Dodecanoyl-ACP (n-C12:0ACP) + 2 H+ + Malonyl-[acyl-carrier protein] + NADPH -> (R)-3-Hydroxytetradecanoyl-[acyl-carrier protein] + Acyl carrier protein + CO2 + NADP+  (cytosol)
   Genes: WP_054493064.1 and WP_054493623.1

46. Beta-ketoacyl-ACP synthase (2), EC 2.3.1.180
   Acetyl-CoA + H+ + Malonyl-[acyl-carrier protein] -> Acetoacetyl-ACP + CO2 + CoA  (cytosol)
   Genes: WP_054492730.1 or WP_054493064.1 or WP_082374151.1

47. Malonyl-ACP decarboxylase, EC 4.1.1.87
   H+ + Malonyl-[acyl-carrier protein] -> Acetyl-ACP + CO2  (cytosol)
   Genes: WP_054492584.1 or WP_054492730.1 or WP_054493064.1 or WP_082374151.1

48. 3-hydroxyacyl-CoA dehydrogenase (3-oxododecanoyl-CoA), EC 1.1.1.35
   3-Oxododecanoyl-CoA + H+ + NADH <-> (S)-3-Hydroxydodecanoyl-CoA + NAD+  (cytosol)
   Genes: WP_054492657.1 or WP_054494299.1

49. 3-hydroxyacyl-CoA dehydrogenase (3-oxododecanoyl-CoA), EC 1.1.1.35
   (S)-3-Hydroxydodecanoyl-CoA + NAD+ -> 3-Oxododecanoyl-CoA + H+ + NADH  (cytosol)
   Genes: WP_054492831.1 or WP_082374247.1

50. 3-hydroxyacyl-CoA dehydrogenase (3-oxooctadecanoyl-CoA), peroxisomal, EC 1.1.1.35
   3-Oxooctadecanoyl-CoA + H+ + NADH <-> (S)-3-Hydroxyoctadecanoyl-CoA + NAD+  (cytosol)
   Genes: WP_054492657.1

51. 3-hydroxyacyl-CoA dehydrogenase (3-oxooctadecanoyl-CoA), EC 1.1.1.35
   (S)-3-Hydroxyoctadecanoyl-CoA + NAD+ -> 3-Oxooctadecanoyl-CoA + H+ + NADH  (cytosol)
   Genes: WP_054492831.1

Subsystem: Membrane Lipid Metabolism